One subsystem of Lucifera_butyrica_MS2 (morganerobert/Lucifera-Butyrica-GEM), a genome-scale metabolic model of an organism or community that the file does not name: 5 reactions and 5 genes.
The model file names no subsystems; reactions are grouped by the subsystem or pathway that their identifiers have in BiGG, VMH, KEGG or MetaCyc, so a group may be only a fragment of its pathway.

reaction | equation | compartment | EC | gene rule | PMID
ATP:shikimate 3-phosphotransferase | Shikimate + ATP -> 3-phosphoshikimate + ADP + H+ | cytosol | 2.7.1.71 | LUCIF_RS21070 | -
Phosphoenolpyruvate:3-phosphoshikimate 5-O-(1-carboxyvinyl)-transferase | Phosphoenolpyruvate + 3-phosphoshikimate -> Phosphate + 5-O--1-Carboxyvinyl-3-phosphoshikimate | cytosol | 2.5.1.19 | LUCIF_RS15940 | -
5-O-(1-Carboxyvinyl)-3-phosphoshikimate phosphate-lyase (chorismate-forming) | 5-O--1-Carboxyvinyl-3-phosphoshikimate -> Chorismate + Phosphate | cytosol | 4.2.3.5 | LUCIF_RS10325 | -
Phosphoenolpyruvate:D-erythrose-4-phosphate C-(1-carboxyvinyl)transferase (phosphate hydrolysing, 2-carboxy-2-oxoethyl-forming) | H2O + Phosphoenolpyruvate + D-Erythrose4-phosphate -> Phosphate + DAHP | cytosol | 4.1.2.15, 2.5.1.54 | LUCIF_RS09735 | -
2-Dehydro-3-deoxy-D-arabino-heptonate 7-phosphate phosphate-lyase (cyclyzing) | DAHP -> 5-Dehydroquinate + Phosphate | cytosol | 4.2.3.4 | LUCIF_RS10315 | -

Subsystem: Phenylalanine, tyrosine and tryptophan biosynthesis